One subsystem of Path2Models BMID000000141581, a genome-scale metabolic model of Methanothermobacter thermautotrophicus (strain ATCC 29096 / DSM 1053 / JCM 10044 / NBRC 100330 / Delta H): 15 reactions and 13 genes.
The model assigns no subsystems; reactions are grouped by the KEGG pathway of their KEGG reaction, so a group may be only a fragment of its pathway. Arrows are two-way because the pipeline did not curate directions.

reaction | equation | compartment | EC | gene rule | PMID
ATP:L-aspartate 4-phosphotransferase | ATP + L-aspartate(1-) <=> 4-phosphonato-L-aspartic acid(2-) + ADP | intracellular | 2.7.2.4 | MTH_RS03770 [MTH802] | -
L-Aspartate-4-semialdehyde:NADP+ oxidoreductase (phosphorylating) | H(+) + 4-phosphonato-L-aspartic acid(2-) + NADPH <=> L-aspartate 4-semialdehyde + NADP(+) + phosphate | intracellular | 1.2.1.11 | asd [MTH799] | -
L-Homoserine:NAD+ oxidoreductase | H(+) + NADH(2-) + L-aspartate 4-semialdehyde <=> L-homoserine zwitterion + NAD(+) | intracellular | 1.1.1.3 | MTH_RS05875 [MTH1232] or MTH_RS01930 [MTH417] | -
L-homoserine:NADP+ oxidoreductase | H(+) + L-aspartate 4-semialdehyde + NADPH <=> L-homoserine zwitterion + NADP(+) | intracellular | 1.1.1.3 | MTH_RS05875 [MTH1232] or MTH_RS01930 [MTH417] | -
2,3,4,5-Tetrahydrodipicolinate:NADP+ oxidoreductase | H(+) + NADPH + (S)-2,3-dihydrodipicolinate <=> (S)-2,3,4,5-tetrahydrodipicolinate(2-) + NADP(+) | intracellular | 1.3.1.26 | dapB [MTH800] | -
LL-2,6-diaminoheptanedioate:2-oxoglutarate aminotransferase | H(+) + H2O + (S)-2,3,4,5-tetrahydrodipicolinate(2-) + L-glutamate <=> 2-oxoglutarate + (2S,6S)-2,6-diaminopimelic acid dizwitterion | intracellular | 2.6.1.83 | MTH_RS00260 [MTH52] | -
LL-2,6-Diaminoheptanedioate 2-epimerase | (2S,6S)-2,6-diaminopimelic acid dizwitterion <=> meso-2,6-diaminopimelic acid dizwitterion | intracellular | 5.1.1.7 | dapF [MTH1334] | -
meso-2,6-diaminoheptanedioate carboxy-lyase (L-lysine-forming) | H(+) + meso-2,6-diaminopimelic acid dizwitterion <=> CO(2) + L-lysinium(1+) | intracellular | 4.1.1.20 | lysA [MTH1335] | -
(1R,2S)-1-hydroxybutane-1,2,4-tricarboxylate:NAD+ oxidoreductase (decarboxylating) | NAD(+) + (1R,2S)-homoisocitrate <=> NADH(2-) + CO(2) + 2-oxoadipate(2-) | intracellular | 1.1.1.286, 1.1.1.87 | aksF [MTH184] | -
2,3,4,5-Tetrahydrodipicolinate:NAD+ oxidoreductase | H(+) + NADH(2-) + (S)-2,3-dihydrodipicolinate <=> (S)-2,3,4,5-tetrahydrodipicolinate(2-) + NAD(+) | intracellular | 1.3.1.26 | dapB [MTH800] | -
N-Succinyl-L-2,6-diaminoheptanedioate:2-oxoglutarate amino-transferase | L-2-succinylamino-6-oxoheptanedioate(3-) + L-glutamate <=> N-(3-carboxylatopropionyl)-LL-2,6-diaminopimelate(2-) + 2-oxoglutarate | intracellular | 2.6.1.17 | MTH_RS06385 [MTH1337] | -
acetyl-CoA:2-oxoglutarate C-acetyltransferase (thioester-hydrolysing, carboxymethyl forming) | H2O + 2-oxoglutarate + acetyl-CoA(4-) <=> H(+) + (2R)-homocitrate + CoA | intracellular | 2.3.3.14, 4.1.3.21 | MTH_RS07810 [MTH1630] | -
2-Hydroxybutane-1,2,4-tricarboxylate hydro-lyase | H2O + but-1-ene-1,2,4-tricarboxylate <=> (2R)-homocitrate | intracellular | 4.2.1.114, 4.2.1.36, 4.2.1.79 | hacA [MTH1631] | -
L-aspartate-4-semialdehyde hydro-lyase [adding pyruvate and cyclizing; (2S,4S)-4-hydroxy-2,3,4,5-tetrahydrodipicolinate-forming] | pyruvate + L-aspartate 4-semialdehyde <=> H(+) + H2O + (4S)-4-hydroxy-2,3,4,5-tetrahydro-(2S)-dipicolinate | intracellular | 4.3.3.-, 4.3.3.7 | dapA [MTH801] | -
Homoisocitrate hydro-lyase | H2O + but-1-ene-1,2,4-tricarboxylate <=> (1R,2S)-homoisocitrate | intracellular | 4.2.1.114, 4.2.1.36 | hacA [MTH1631] | -

Genes: MTH_RS03770, asd, MTH_RS05875, MTH_RS01930, MTH_RS00260, dapA, dapB, MTH_RS06385, dapF, lysA, aksF, hacA, MTH_RS07810

Subsystem: Lysine biosynthesis